Vancomycin resistance - Faecalibacterium prausnitzii L2-6
KEGG pathway fpr01502
Organism: Faecalibacterium prausnitzii L2-6 (Prokaryotes > Bacteria > Clostridia > Faecalibacterium)
Genes are placed on KEGG's reference pathway by orthology. The organism may not use every step.
Class: Human Diseases > Drug resistance: antimicrobial

Vancomycin (VCM) is a glycopeptide antibiotic agent that inhibits the synthesis of peptidolgycan in the production of bacterial cell walls. It is active in most Gram-positive bacteria and acts by binding to the D-Ala-D-Ala C-terminus of pentapeptide, thus blocking the addition of subunits to the peptidoglycan backbone. The resistance to VCM was first described among enterococci in the late 1980s in Europe. Subsequently, vancomycin-resistant enteococci (VRE) have been observed in many countries. The genes encoding resistance are carried on plasmids that can tranfer themselves from cell to cell and on tranponsons that can jump from plamids to the chromosome. Up to now, at least six resistance operon types are characterized, namely VanA, VanB, VanC, VanD, VanE and VanG. The VanA and VanB operons are detected on plasmids or in the chromosome, whereas the rest are found in the chromosome. In addition, Streptomyces, which is non-pathogenic, non-glycopeptide-producing actinomycete, also shows high-level resistance to VCM. In Streptomyces, novel genes (vanK and vanJ) are characterized with no counterparts found in the resistance clusters of pathogenic bacteria. The expression of vancomycin resistance pathway is induced by the VanS-VanR two component system, and D-Ala-D-Lac or D-Ala-D-Ser dipsipeptides are formed in place of D-Ala-D-Ala dipeptide. Thus, VCM cannot bind to pentadepsipeptide[D-Lac] or pentadepsipeptide[D-Ser]. The D-Ala-D-Lac variation shows high levels of resistance to VCM, especially in VanA type, wheras the D-Ala-D-Ser variation shows low levels of resistance. The modified pepidoglycan can interact with cross-linking enzymes (PBPs), thus cell wall is successfully formed.

Genes
FP2_02400: D-alanine--D-alanine ligase [K01921; EC 6.3.2.4]
FP2_10320: alanine racemase [K01775; EC 5.1.1.1]
FP2_25160: UDP-N-acetylmuramoyl-tripeptide--D-alanyl-D-alanine ligase [K01929; EC 6.3.2.10]
FP2_09640: Phospho-N-acetylmuramoyl-pentapeptide-transferase [K01000; EC 2.7.8.13]
FP2_25170: UDP-N-acetylmuramyl pentapeptide phosphotransferase/UDP-N-acetylglucosamine-1-phosphate transferase [K01000; EC 2.7.8.13]
FP2_25190: UDP-N-acetylglucosamine--N-acetylmuramyl-(pentapeptide) pyrophosphoryl-undecaprenol N-acetylglucosamine transferase [K02563; EC 2.4.1.227]
FP2_12250: D-alanyl-D-alanine carboxypeptidase [K07260; EC 3.4.17.14]
